One subsystem of AGORA2 Enterococcus faecium TC 6, a genome-scale metabolic model of Enterococcus faecium TC 6, version 2.01: 13 reactions and 16 genes.

1. NAD Kinase, EC 2.7.1.23
   ATP + NAD+ => ADP + H+ + NADP+  (cytosol)
   Genes: EFZG_RS19260 or E6A31_RS11660 [WP_002289847.1]

2. NAD kinase (dTTP), EC 2.7.1.23
   dTTP + NAD+ => dTDP + H+ + NADP+  (cytosol)
   Genes: E6A31_RS11660 [WP_002289847.1] or EFZG_RS19260

3. nicotinamide-nucleotide adenylyltransferase, EC 2.7.7.1, 2.7.7.18
   ATP + H+ + NMN => NAD+ + Diphosphate  (cytosol)
   Genes: WP_002305664.1 or EFZG_RS18010

4. NMN phosphatase, EC 3.1.3.2
   ADP + H+ + NMN => ATP + N-Ribosylnicotinamide  (cytosol)
   Genes: EFZG_RS11515

5. Purine-Nucleoside Phosphorylase, EC 2.4.2.-, 2.4.2.1
   phosphate + N-Ribosylnicotinamide <=> H+ + Nicotinamide + alpha-D-Ribose 1-phosphate  (cytosol)
   Genes: (EFZG_RS09400 or EFZG_RS09405) or (deoD [WP_002289197.1] or E6A31_RS00285 [WP_002289198.1])

6. nicotinamidase, EC 3.5.1.19
   H2O + Nicotinamide => Nicotinate + Ammonium  (cytosol)
   Genes: EFZG_RS14865

7. NAPRTase, EC 2.4.2.11
   H+ + Nicotinate + 5-Phospho-alpha-D-ribose 1-diphosphate => Nicotinate D-ribonucleotide + Diphosphate  (cytosol)
   Genes: WP_002297685.1 or EFZG_RS16040

8. Nicotinate-Nucleotide Adenylyltransferase, EC 2.7.7.1, 2.7.7.18
   ATP + H+ + Nicotinate D-ribonucleotide => Deamino-NAD+ + Diphosphate  (cytosol)
   Genes: 565666.3.2198.peg

9. NAD synthase (nh3), EC 6.3.1.5, 6.3.5.1
   ATP + Deamino-NAD+ + Ammonium => AMP + H+ + NAD+ + Diphosphate  (cytosol)
   Genes: 565666.3.1802.peg

10. NAD Synthase (Glutamine-Hydrolysing), EC 6.3.5.1
   ATP + Deamino-NAD+ + L-glutamine + H2O => AMP + L-glutamate + H+ + NAD+ + Diphosphate  (cytosol)
   Genes: purS [WP_002295474.1]

11. Nicotinate-nucleotide dimethylbenzimidazole phosphoribosyltransferase, EC 2.4.2.21
   5,6-Dimethylbenzimidazole + Nicotinate D-ribonucleotide => N1-(5-Phospho-alpha-D-ribosyl)-5,6-dimethylbenzimidazole + H+ + Nicotinate  (cytosol)

12. nucleotide phosphatase, EC 2.4.2.1
   H+ + Nicotinate + alpha-D-Ribose 1-phosphate <=> Nicotinate D-ribonucleoside + phosphate  (cytosol)
   Genes: (EFZG_RS09400 or EFZG_RS09405) or (E6A31_RS00285 [WP_002289198.1] or deoD [WP_002289197.1])

13. NADH peroxidase
   Hydrogen peroxide + H+ + NADH => 2 H2O + NAD+  (cytosol)
   Genes: EFZG_RS08815 or EFZG_RS08815

Genes: EFZG_RS19260, E6A31_RS11660, 565666.3.1802.peg, purS, WP_002297685.1, EFZG_RS16040, WP_002305664.1, EFZG_RS18010, EFZG_RS11515, EFZG_RS14865, 565666.3.2198.peg, EFZG_RS09400, EFZG_RS09405, E6A31_RS00285, deoD, EFZG_RS08815

Subsystem: NAD metabolism